1496.5987.PATRIC.KEGGprot.bhi (csbl/cdifficile_diet_interactions): Chlorocyclohexane and chlorobenzene degradation
Organism: an organism or community that the file does not name
7 reactions and 4 genes.
The model file names no subsystems; reactions are grouped by the subsystem or pathway that their identifiers have in BiGG, VMH, KEGG or MetaCyc, so a group may be only a fragment of its pathway.
The model names genes by KEGG entries, such as bkw:BkAM31D_16425. These are probably homologs, not this organism's own genes.

- 3-Chloro-cis,cis-muconate + H+ <=> Protoanemonin + CO2 + Cl- in the cytosol. rxn03691 (EC 5.5.1.1), encoded by bkw:BkAM31D_16425.
- Chloroacetic acid + H2O <=> H+ + Cl- + Glycolate in the cytosol. Chloroacetic acid halidohydrolase (EC 3.8.1.2, 3.8.1.3), encoded by cdf:CD630_17350.
- H2O + Protoanemonin <=> cis-Acetylacrylate + H+ in the cytosol. Protoanemonin lactonohydrolase (EC 3.1.1.45), encoded by pla:Plav_2252 or mgy:MGMSRv2__3679.
- trans-4-Carboxymethylenebut-2-en-4-olide + H2O <=> Maleylacetate + H+ in the cytosol. 4-carboxymethylenebut-2-en-4-olide lactonohydrolase (EC 3.1.1.45), encoded by pla:Plav_2252 or mgy:MGMSRv2__3679.
- 4-Carboxymethylenebut-2-en-4-olide + H2O <=> H+ + Maleylacetate in the cytosol. 4-Carboxymethylenebut-2-en-4-olide lactonohydrolase (EC 3.1.1.45), encoded by pla:Plav_2252 or mgy:MGMSRv2__3679.
- 2,5-Dichloro-carboxymethylenebut-2-en-4-olide + H2O => 2,5-Dichloro-4-oxohex-2-enedioate + H+ in the cytosol. 4-carboxymethylenebut-2-en-4-olide lactonohydrolase (EC 3.1.1.45), encoded by pla:Plav_2252 or mgy:MGMSRv2__3679.
- 2,3,5-Trichlorodienelactone + H2O => 2,3,5-Trichloromaleylacetate + H+ in the cytosol. 2,3,5-trichlorodienelactone lactonohydrolase (EC 3.1.1.45), encoded by pla:Plav_2252 or mgy:MGMSRv2__3679.

Genes: bkw:BkAM31D_16425, pla:Plav_2252, mgy:MGMSRv2__3679, cdf:CD630_17350